Fatty Acid Metabolism in Bradyrhizobium japonicum
Subsystem of Bradyrhizobium japonicum_GCF_001887695.1 (jmcamza/biotech-strains-gems), a genome-scale metabolic model of Bradyrhizobium japonicum. It holds 5 reactions and 1 gene.
The model file names no subsystems; reactions are grouped by the subsystem or pathway that their identifiers have in BiGG, VMH, KEGG or MetaCyc, so a group may be only a fragment of its pathway.

1. Palmitoyl CoA desaturase  n C160CoA   n C161CoA (DESAT16), EC 1.14.19.1
   H+ + NADPH + O2 + Palmitoyl-CoA (n-C16:0CoA) → 2 H2O + Hexadecenoyl-CoA (n-C16:1CoA) + NADP+  (cytosol)
   Genes: WP_071914245.1

2. Stearoyl CoA desaturase  n C180CoA   n C181CoA (DESAT18), EC 1.14.19.1
   H+ + NADPH + O2 + Stearoyl-CoA (n-C18:0CoA) → 2 H2O + NADP+ + Octadecenoyl-CoA (n-C18:1CoA)  (cytosol)
   Genes: WP_071914245.1

3. PLIPA1E160, EC 3.1.1.32
   H2O + Phosphatidylethanolamine (dihexadecanoyl, n-C16:0) → 2-Acyl-sn-glycero-3-phosphoethanolamine (n-C16:0) + H+ + Hexadecanoate (n-C16:0)  (cytosol)

4. PLIPA1E180, EC 3.1.1.32
   H2O + Phosphatidylethanolamine (dioctadecanoyl, n-C18:0) → 2-Acyl-sn-glycero-3-phosphoethanolamine (n-C18:0) + H+ + Octadecanoate (n-C18:0)  (cytosol)

5. FAS200
   3 H+ + Malonyl-CoA + 2 NADPH + Octadecanoate (n-C18:0) → CO2 + CoA + H2O + 2 NADP+ + Arachidic acid  (cytosol)